One subsystem of Nostoc-punctiforme (paromita98/RECONSTRUCTION-OF-GENOME-SCALE-METABOLIC-MODEL), a genome-scale metabolic model of Nostoc punctiforme: 57 reactions and 10 genes.

1. Acetyl-CoA:acetyl-CoA C-acetyltransferase, EC 2.3.1.16, 2.3.1.9
   2 Acetyl-CoA <=> CoA + Acetoacetyl-CoA  (cytosol)
   KEGG R00238; MetaNetX MNXR95194

2. (S)-3-Hydroxybutanoyl-CoA:NAD+ oxidoreductase, EC 1.1.1.35
   NAD + (S)-3-Hydroxybutyryl-CoA <=> H+ + NADH + Acetoacetyl-CoA  (cytosol)
   Genes: NC_010628_1_4313348_4312551
   KEGG R01975; MetaNetX MNXR100541

3. (S)-malate:NAD+ oxidoreductase, EC 1.1.1.37
   NAD + L-Malate <=> H+ + NADH + Oxaloacetate  (cytosol)
   Genes: NC_010628_1_4950646_4949783
   KEGG R00342; MetaNetX MNXR101439

4. (S)-malate hydro-lyase (fumarate-forming), EC 4.2.1.2
   L-Malate <=> H2O + Fumarate  (cytosol)
   Genes: NC_010628_1_3176410_3177783
   KEGG R01082; MetaNetX MNXR99705

5. fumarate reductase, EC 1.3.5.1
   Fumarate + Menaquinol 8 => Succinate + Menaquinone 8  (cytosol)
   Genes: NC_010628_1_3432224_3430503

6. Succinate:CoA ligase (ADP-forming), EC 6.2.1.5
   ATP + CoA + Succinate <=> Phosphate + ADP + Succinyl-CoA  (cytosol)
   KEGG R00405; MetaNetX MNXR104635

7. succinate-semialdehyde:NADP+ oxidoreductase (CoA-acylating), EC 1.2.1.76
   H+ + NADPH + Succinyl-CoA <=> NADP + CoA + 4-Oxobutanoate  (cytosol)
   Genes: NC_010628_1_2601424_2602779

8. succinate dehydrogenase (menaquinol 7:0 proton), EC 1.3.5.1
   Fumarate [cytosol] + mql7 [extracellular space] <=> Succinate [cytosol] + Menaquinone 7 [extracellular space]
   Genes: NC_010628_1_3432224_3430503

9. fumarate reductase, EC 1.3.5.1
   Fumarate + 2-Demethylmenaquinol 8 => Succinate + 2-Demethylmenaquinone 8  (cytosol)
   Genes: NC_010628_1_3432224_3430503

10. fumarate reductase, EC 1.3.5.1, 1.3.5.4
   Fumarate + Menaquinol6 => Succinate + Menaquinone6  (cytosol)
   Genes: NC_010628_1_3432143_3430485

11. succinate dehydrogenase (methylmenaquinol 7: 0proton), EC 1.3.5.1
   Fumarate [cytosol] + methymenaquinol 7 [extracellular space] => Succinate [cytosol] + methylmenaquinone 7 [extracellular space]
   Genes: NC_010628_1_3432224_3430503

12. butanoyl-CoA:acetyl-CoA C-butanoyltransferase, EC 2.3.1.16
   Acetyl-CoA + Butyryl-CoA <=> CoA + 3-Oxohexanoyl-CoA  (cytosol)
   KEGG R01177; MetaNetX MNXR95196

13. (S)-Hydroxyhexanoyl-CoA:NAD+ oxidoreductase, EC 1.1.1.35
   NAD + (S)-Hydroxyhexanoyl-CoA <=> H+ + NADH + 3-Oxohexanoyl-CoA  (cytosol)
   Genes: NC_010628_1_4313348_4312551
   KEGG R04748; MetaNetX MNXR100543

14. Itaconate:CoA ligase (ADP-forming), EC 6.2.1.5
   H+ + ATP + CoA + Itaconate <=> Phosphate + ADP + Itaconyl-CoA  (cytosol)
   KEGG R02404; MetaNetX MNXR100884

15. 3-Hydroxypropionyl-CoA hydro-lyase, EC 4.2.1.116
   3-Hydroxypropanoyl-CoA <=> H2O + Acrylyl-CoA  (cytosol)
   KEGG R03045; MetaNetX MNXR100691

16. 3-Hydroxyisopentyl-CoA hydro-lyase, EC 4.2.1.17
   3-Hydroxyisovaleryl-CoA <=> H2O + H+ + Dimethylacryloyl-CoA  (cytosol)
   KEGG R04137; MetaNetX MNXR97882

17. (S)-3-Hydroxydodecanoyl-CoA hydro-lyase, EC 4.2.1.17
   (S)-3-Hydroxydodecanoyl-CoA <=> H2O + (2E)-Dodecenoyl-CoA  (cytosol)
   KEGG R04170; MetaNetX MNXR97890

18. (2S,3S)-3-Hydroxy-2-methylbutanoyl-CoA hydro-liase, EC 4.2.1.17
   2-methyl-3-hydroxy-butyryl-CoA <=> H2O + Tiglyl-CoA  (cytosol)
   KEGG R04204; MetaNetX MNXR97894

19. Enoyl-CoA-hydratase-1, EC 4.2.1.17
   H2O + H+ + Tiglyl-CoA <=> 3-Hydroxy-2-methyl-butyryl-CoA  (cytosol)

20. (S)-3-Hydroxyisobutyryl-CoA hydro-lyase, EC 4.2.1.17
   H2O + Methacrylyl-CoA <=> (S)-3-Hydroxyisobutyryl-CoA  (cytosol)
   MetaNetX MNXR97885

21. (S)-3-Hydroxyhexadecanoyl-CoA:NAD+ oxidoreductase, EC 1.1.1.35
   NAD + (S)-3-Hydroxyhexadecanoyl-CoA <=> H+ + NADH + 3-Oxopalmitoyl-CoA  (cytosol)
   Genes: NC_010628_1_4313348_4312551
   KEGG R04737; MetaNetX MNXR100548

22. (S)-3-Hydroxyhexadecanoyl-CoA hydro-lyase, EC 4.2.1.17
   (S)-3-Hydroxyhexadecanoyl-CoA <=> H2O + (2E)-Hexadecenoyl-CoA  (cytosol)
   KEGG R04738; MetaNetX MNXR97892

23. (S)-3-Hydroxydodecanoyl-CoA:NAD+ oxidoreductase, EC 1.1.1.35
   NAD + (S)-3-Hydroxydodecanoyl-CoA <=> H+ + NADH + 3-Oxododecanoyl-CoA  (cytosol)
   Genes: NC_010628_1_4313348_4312551
   KEGG R04741; MetaNetX MNXR100546

24. (S)-Hydroxydecanoyl-CoA:NAD+ oxidoreductase, EC 1.1.1.35
   NAD + (S)-Hydroxydecanoyl-CoA <=> H+ + NADH + 3-Oxodecanoyl-CoA  (cytosol)
   Genes: NC_010628_1_4313348_4312551
   KEGG R04743; MetaNetX MNXR100545

25. (S)-Hydroxydecanoyl-CoA hydro-lyase, EC 4.2.1.17
   (S)-Hydroxydecanoyl-CoA <=> H2O + (2E)-Decenoyl-CoA  (cytosol)
   KEGG R04744; MetaNetX MNXR97889

26. (S)-Hydroxyoctanoyl-CoA:NAD+ oxidoreductase, EC 1.1.1.35
   NAD + (S)-Hydroxyoctanoyl-CoA <=> H+ + NADH + 3-Oxooctanoyl-CoA  (cytosol)
   Genes: NC_010628_1_4313348_4312551
   KEGG R04745; MetaNetX MNXR100544

27. (S)-Hydroxyoctanoyl-CoA hydro-lyase, EC 4.2.1.17
   (S)-Hydroxyoctanoyl-CoA <=> H2O + (2E)-Octenoyl-CoA  (cytosol)
   KEGG R04746; MetaNetX MNXR97888

28. (S)-Hydroxyhexanoyl-CoA hydro-lyase, EC 4.2.1.17
   (S)-Hydroxyhexanoyl-CoA <=> H2O + (2E)-Hexenoyl-CoA  (cytosol)
   KEGG R04749; MetaNetX MNXR97886

29. 3alpha,7alpha,24-trihydroxy-5beta-cholestanoyl-CoA:NAD+ oxidoreductase, EC 1.1.1.35
   NAD + 3alpha,7alpha,24-Trihydroxy-5beta-cholestanoyl-CoA <=> H+ + NADH + 3alpha,7alpha-Dihydroxy-5beta-24-oxocholestanoyl-CoA  (cytosol)
   Genes: NC_010628_1_4313348_4312551
   KEGG R04810; MetaNetX MNXR109134

30. 3alpha,7alpha,12alpha,24-tetrahydroxy-5beta-cholestanoyl-CoA:NAD+ oxidoreductase, EC 1.1.1.35
   NAD + 3alpha,7alpha,12alpha,24-Tetrahydroxy-5beta-cholestanoyl-CoA <=> H+ + NADH + 3alpha,7alpha,12alpha-Trihydroxy-5beta-24-oxocholestanoyl-CoA  (cytosol)
   Genes: NC_010628_1_4313348_4312551
   KEGG R04812; MetaNetX MNXR109136

31. 3alpha,7alpha,12alpha,24-tetrahydroxy-5beta-cholestanoyl-CoA:NAD+ oxidoreductase, EC 1.1.1.35
   NAD + (24R,25R)-3alpha,7alpha,12alpha,24-Tetrahydroxy-5beta-cholestan-26- oyl-CoA <=> H+ + NADH + 3alpha,7alpha,12alpha-Trihydroxy-5beta-24-oxocholestanoyl-CoA  (cytosol)
   Genes: NC_010628_1_4313348_4312551

32. (3S)-3-Hydroxyacyl-CoA:NAD+ oxidoreductase, EC 1.1.1.35
   NAD + (Hydroxymethylphenyl)succinyl-CoA <=> H+ + NADH + Benzoylsuccinyl-CoA  (cytosol)
   Genes: NC_010628_1_4313348_4312551
   KEGG R05575; MetaNetX MNXR109693

33. cis-2-Methyl-5-isopropylhexa-2,5-dienoyl-CoA hydro-lyase, EC 4.2.1.17
   H2O + cis-2-Methyl-5-isopropylhexa-2,5-dienoyl-CoA <=> 3-Hydroxy-2,6-dimethyl-5-methylene-heptanoyl-CoA  (cytosol)
   KEGG R06411; MetaNetX MNXR110228

34. trans-2-Methyl-5-isopropylhexa-2,5-dienoyl-CoA hydro-lyase, EC 4.2.1.17
   H2O + trans-2-Methyl-5-isopropylhexa-2,5-dienoyl-CoA <=> 3-Hydroxy-2,6-dimethyl-5-methylene-heptanoyl-CoA  (cytosol)
   KEGG R06412; MetaNetX MNXR110229

35. (S)-3-hydroxyacyl-CoA:NAD+ oxidoreductase, EC 1.1.1.35
   H+ + NADH + 3-Oxoadipyl-CoA => NAD + (3S)-3-Hydroxyadipyl-CoA  (cytosol)
   Genes: NC_010628_1_4313348_4312551
   KEGG R06941; MetaNetX MNXR100555

36. (3S)-3-hydroxyacyl-CoA hydro-lyase, EC 4.2.1.17
   H2O + 5-Carboxy-2-pentenoyl-CoA <=> H+ + (3S)-3-Hydroxyadipyl-CoA  (cytosol)
   MetaNetX MNXR110666

37. pyruvate ferredoxin oxidoreductase, EC 1.2.7.1
   H+ + CO2 + Acetyl-CoA + 2 Reducedferredoxin <=> Pyruvate + CoA + 2 Oxidizedferredoxin  (cytosol)

38. ATP:pyruvate,water phosphotransferase, EC 2.7.9.2
   H2O + Pyruvate + ATP => Phosphate + 3 H+ + AMP + Phosphoenolpyruvate  (cytosol)
   Genes: NC_010628_1_27727_30138 or NC_010628_1_7632871_7630586
   KEGG R00199; MetaNetX MNXR103140

39. phosphate:oxaloacetate carboxy-lyase (adding phosphate;phosphoenolpyruvate-forming), EC 4.1.1.31
   H2O + CO2 + Phosphoenolpyruvate => Phosphate + H+ + Oxaloacetate  (cytosol)
   Genes: NC_010628_1_6741841_6744951
   KEGG R00345; MetaNetX MNXR103096

40. (3S)-3-Hydroxyacyl-CoA:NAD+ oxidoreductase, EC 1.1.1.35
   NAD + (S)-3-Hydroxyacyl-CoA <=> H+ + NADH + 3-Oxoacyl-CoA  (cytosol)
   Genes: NC_010628_1_4313348_4312551
   KEGG R01778; MetaNetX MNXR100551

41. (3S)-3-Hydroxyacyl-CoA hydro-lyase, EC 4.2.1.17
   (S)-3-Hydroxyacyl-CoA <=> H2O + trans-2-Enoyl-CoA  (cytosol)
   KEGG R02685; MetaNetX MNXR107667

42. (3R)-3-Hydroxyacyl-CoA hydro-lyase, EC 4.2.1.17
   (R)-3-Hydroxyacyl-CoA <=> H2O + cis-2,3-Dehydroacyl-CoA  (cytosol)
   KEGG R03224; MetaNetX MNXR108030

43. (S)-3-Hydroxytetradecanoyl-CoA:NAD+ oxidoreductase, EC 1.1.1.35
   H+ + NADH + 3-Oxotetradecanoyl-CoA => NAD + (S)-3-Hydroxytetradecanoyl-CoA  (cytosol)
   Genes: NC_010628_1_4313348_4312551
   KEGG R04739; MetaNetX MNXR100547

44. (S)-3-Hydroxytetradecanoyl-CoA hydro-lyase, EC 4.2.1.17
   (S)-3-Hydroxytetradecanoyl-CoA <=> H2O + (2E)-Tetradecenoyl-CoA  (cytosol)
   KEGG R04740; MetaNetX MNXR97891

45. rxn07679, EC 4.2.1.17
   3-Hydroxy-OPC8-CoA <=> H2O + trans-2-Enoyl-OPC8-CoA  (cytosol)
   KEGG R07889; MetaNetX MNXR111472

46. rxn07680, EC 1.1.1.35
   NAD + 3-Hydroxy-OPC8-CoA <=> H+ + NADH + 3-Oxo-OPC8-CoA  (cytosol)
   Genes: NC_010628_1_4313348_4312551
   KEGG R07890; MetaNetX MNXR111473

47. rxn07683, EC 4.2.1.17
   3-Hydroxy-OPC6-CoA <=> H2O + trans-2-Enoyl-OPC6-CoA  (cytosol)
   KEGG R07893; MetaNetX MNXR111476

48. rxn07684, EC 1.1.1.35
   NAD + 3-Hydroxy-OPC6-CoA <=> H+ + NADH + 3-Oxo-OPC6-CoA  (cytosol)
   Genes: NC_010628_1_4313348_4312551
   KEGG R07894; MetaNetX MNXR111477

49. rxn07687, EC 4.2.1.17
   3-Hydroxy-OPC4-CoA <=> H2O + trans-2-Enoyl-OPC4-CoA  (cytosol)
   KEGG R07897; MetaNetX MNXR111480

50. rxn07688, EC 1.1.1.35
   NAD + 3-Hydroxy-OPC4-CoA <=> H+ + NADH + 3-Oxo-OPC4-CoA  (cytosol)
   Genes: NC_010628_1_4313348_4312551
   KEGG R07898; MetaNetX MNXR111481

51. 3-hydroxy-5-methylhex-4-enoyl-CoA hydro-lyase, EC 4.2.1.17
   H2O + (2E)-5-Methylhexa-2,4-dienoyl-CoA <=> 3-Hydroxy-5-methylhex-4-enoyl-CoA  (cytosol)
   KEGG R08093; MetaNetX MNXR111672

52. 3-hydroxy-5-methylhex-4-enoyl-CoA:NAD+ oxidoreductase, EC 1.1.1.35
   NAD + 3-Hydroxy-5-methylhex-4-enoyl-CoA <=> H+ + NADH + 5-Methyl-3-oxo-4-hexenoyl-CoA  (cytosol)
   Genes: NC_010628_1_4313348_4312551
   KEGG R08094; MetaNetX MNXR111673

53. 3-hydroxyacyl-CoA dehydratase (3-hydroxyoctadecanoyl-CoA), EC 4.2.1.17
   (S)-3-Hydroxyoctadecanoyl-CoA <=> H2O + (2E)-Octadecenoyl-CoA  (cytosol)

54. 3-hydroxyacyl-CoA dehydrogenase (3-oxooctadecanoyl-CoA), EC 1.1.1.35
   NAD + (S)-3-Hydroxyoctadecanoyl-CoA => H+ + NADH + 3-Oxostearoyl-CoA  (cytosol)
   Genes: NC_010628_1_4313348_4312551

55. Enoyl-CoA hydratase, EC 4.2.1.17
   H2O + H+ + Methacrylyl-CoA <=> 3-Hydroxyisobutyryl-CoA  (cytosol)

56. 3-Hydroxy-2-methylpropanoate:NAD+ oxidoreductase, EC 1.1.1.35
   NAD + (2R)-3-hydroxy-2-methylpropanoate <=> H+ + NADH + (2S)-2-methyl-3-oxopropanoate  (cytosol)
   Genes: NC_010628_1_4313348_4312551

57. 4-hydroxybutyrate:CoA ligase (AMP-forming), EC 6.2.1.40
   ATP + CoA + 4-Hydroxybutanoate => PPi + H+ + AMP + 4-Hydroxybutyryl-CoA  (cytosol)
   Genes: NC_010628_1_2510888_2509392

Subsystem: CARBOX-HYDROX-BUT-CYC